One subsystem of phaeogem Phytophthora infestans, a genome-scale metabolic model of Phytophthora infestans: 10 reactions and 28 genes.

reaction | equation | compartment | EC | gene rule | PMID
RXN-11341 | 2 a ferrocytochrome b5 + 2 H+ + a β-D-glucosyl-N-acylsphinganine + dioxygen => a β-D-glucosyl-N-acylsphingosine + 2 a ferricytochrome b5 + 2 H2O | cytosol | - | PITG_13403T0 | -
Palmitoyl-CoA:L-serine C-palmitoyltransferase (decarboxylating) | palmitoyl-CoA + L-serine + H+ => 3-dehydrosphinganine + CO2 + CoA | cytosol | - | (PITG_17790T0 and PITG_03685T0) or (PITG_10028T0) or (PITG_01605T0 and PITG_17790T0 and PITG_01604T0 and PITG_03685T0) | -
Sphinganine:NADP+ 3-oxidoreductase | H+ + 3-dehydrosphinganine + NADPH => sphinganine + NADP+ | cytosol | - | (PITG_02017T0) or (PITG_20117T0 and PITG_02585T0 and PITG_02483T0) | -
RXN-7792 | an acyl-CoA + sphinganine => a dihydroceramide + CoA + H+ | cytosol | - | (PITG_21054T0) or (PITG_17078T0) or (PITG_16126T0) or (PITG_03355T0) or (PITG_22535T0) or (PITG_21055T0) or (PITG_04035T0) | -
RXN-14250 | a dihydroceramide + dioxygen + 2 a ferrocytochrome b5 + 2 H+ => a (C18)-phytoceramide + H2O + 2 a ferricytochrome b5 | cytosol | - | PITG_13403T0 | -
ceramide II desaturase | a (C18)-phytoceramide + dioxygen + 2 a ferrocytochrome b5 + 2 H+ => an (8E)-4-hydroxysphing-8-enine ceramide + 2 a ferricytochrome b5 + 2 H2O | cytosol | - | PITG_04850T0 and PITG_21359T0 | -
RXN-7796 | a dihydroceramide + dioxygen + 2 a ferrocytochrome b5 + 2 H+ => a (2'R)-2'-hydroxydihydroceramide + 2 a ferricytochrome b5 + H2O | cytosol | - | PITG_13979T0 and PITG_03890T0 | -
RXN-7799 | a dihydroceramide + ATP => a dihydroceramide 1-phosphate + ADP + H+ | cytosol | - | (PITG_13666T0) or (PITG_01366T0) | -
dihydrospingosine C-4 hydroxylase | sphinganine + dioxygen + 2 a ferrocytochrome b5 + 2 H+ => phytosphingosine + H2O + 2 a ferricytochrome b5 | cytosol | - | PITG_13403T0 | -
ATP:sphinganine 1-phosphotransferase | sphinganine + ATP => H+ + sphinganine 1-phosphate + ADP | cytosol | - | (PITG_13546T0 and PITG_19886T0) or (PITG_13545T0) or (PITG_19809T0) or (PITG_19884T0) | -

Genes: PITG_02017T0, PITG_20117T0, PITG_02585T0, PITG_02483T0, PITG_13403T0, PITG_21054T0, PITG_17078T0, PITG_16126T0, PITG_03355T0, PITG_22535T0, PITG_21055T0, PITG_04035T0, PITG_13979T0, PITG_03890T0, PITG_04850T0, PITG_21359T0, PITG_13666T0, PITG_01366T0, PITG_17790T0, PITG_03685T0, PITG_10028T0, PITG_01605T0, PITG_01604T0, PITG_13546T0, PITG_19886T0, PITG_13545T0, PITG_19809T0, PITG_19884T0

Subsystem: sphingolipid biosynthesis (plants)